Path2Models BMID000000141212: Reactions with no subsystem (part 3 of 3)
Organism: Listeria monocytogenes serotype 1/2a (strain 08-5923)
342 reactions and 162 genes.

- H2O + a peptide ⇌ an L-amino acid + a peptide in the intracellular. MNXR61739_i (EC 3.4.11.1, 3.4.11.14, 3.4.11.16, 3.4.11.9, 3.4.16.5, 3.4.17.1, 3.4.17.18, 3.4.17.19), encoded by MetaCyc_GH7Z_2528_MONOMER.
- H2O + a O-sialoglycoprotein ⇌ a peptide in the intracellular. MNXR61809_i (EC 3.4.24.57), encoded by MetaCyc_GH7Z_2264_MONOMER.
- H(+) + 2 phosphate ⇌ diphosphate(3-) + H2O in the intracellular. diphosphate phosphohydrolase (EC 3.6.1.1), encoded by MetaCyc_GH7Z_1550_MONOMER.
- 2'-deoxyribonucleoside triphosphate + DNA ⇌ diphosphate(3-) + DNA in the intracellular. Deoxynucleoside triphosphate:DNA deoxynucleotidyltransferase (EC 2.7.7.31, 2.7.7.49, 2.7.7.7), encoded by MetaCyc_GH7Z_1420_MONOMER or MetaCyc_GH7Z_1583_MONOMER or MetaCyc_GH7Z_1671_MONOMER or MetaCyc_GH7Z_2087_MONOMER or MetaCyc_GH7Z_2871_MONOMER or MetaCyc_GH7Z_3038_MONOMER.
- H2O + DNA ⇌ a double stranded DNA with 5'-terminal phosphate in the intracellular. MNXR61646_i (EC 3.1.21.4, 3.1.21.5), encoded by MetaCyc_GH7Z_1144_MONOMER.
- ATP + DNA ⇌ ADP + a double stranded DNA with 5'-terminal phosphate + phosphate in the intracellular. MNXR36856_i (EC 3.1.21.3), encoded by MetaCyc_GH7Z_548_MONOMER or MetaCyc_GH7Z_549_MONOMER or MetaCyc_GH7Z_550_MONOMER.
- diphosphate(3-) + RNA ⇌ RNA + ribonucleoside triphosphate in the intracellular. MNXR14612_i (EC 2.7.7.48, 2.7.7.6), encoded by MetaCyc_GH7Z_255_MONOMER or MetaCyc_GH7Z_307_MONOMER or MetaCyc_GH7Z_308_MONOMER or MetaCyc_GH7Z_2766_MONOMER.
- RNA + ribonucleoside diphosphate ⇌ RNA + phosphate in the intracellular. MNXR17217_i (EC 2.7.7.56, 2.7.7.8), encoded by MetaCyc_GH7Z_1431_MONOMER or MetaCyc_GH7Z_1272_MONOMER.
- H2O + 2'-deoxyribonucleoside triphosphate + an oxidized flavodoxin ⇌ a reduced flavodoxin + ribonucleoside triphosphate in the intracellular. MNXR62120_i, encoded by MetaCyc_GH7Z_329_MONOMER.
- H2O + dATP + an oxidized flavodoxin ⇌ ATP + a reduced flavodoxin in the intracellular. MNXR24365_i, no gene assigned.
- H2O + dCTP(3-) + an oxidized flavodoxin ⇌ a reduced flavodoxin + CTP(3-) in the intracellular. MNXR24363_i, no gene assigned.
- H2O + an oxidized flavodoxin + dUTP(3-) ⇌ UTP (3-) + a reduced flavodoxin in the intracellular. MNXR24364_i, no gene assigned.
- H2O + dGTP(3-) + an oxidized flavodoxin ⇌ a reduced flavodoxin + GTP in the intracellular. MNXR24366_i, no gene assigned.
- ATP + a tRNA precursor + 2 CTP(3-) ⇌ 3 diphosphate(3-) + a tRNA containing a 3' CCA end in the intracellular. MNXR24844_i (EC 2.7.7.72), encoded by MetaCyc_GH7Z_2093_MONOMER.
- a biotinylated [BCCP monomer] + diphosphate(3-) + AMP ⇌ a [biotin-carboxyl-carrier protein monomer] + ATP + biotin in the intracellular. MNXR20176_i (EC 6.3.4.15), no gene assigned.
- sn-glycerol 1-phosphate(2-) + a diacylglycerol prolipoprotein ⇌ a prolipoprotein + sn-glycerol 3-phosphate(2-) in the intracellular. MNXR63856_i, encoded by MetaCyc_GH7Z_2688_MONOMER.
- H2O + oxaloacetate + propanoyl-CoA ⇌ H(+) + CoA + (2S,3S)-2-methylcitrate(3-) in the intracellular. MNXR61478_i (EC 2.3.3.5), encoded by MetaCyc_GH7Z_1673_MONOMER.
- 2 H2O + acetaldehyde ⇌ hydrogen peroxide + ethanol in the intracellular. MNXR1047_i (EC 1.11.1.6), encoded by MetaCyc_GH7Z_75_MONOMER.
- 4-fluoro-L-threonine zwitterion + acetaldehyde ⇌ L-threonine zwitterion + fluoroacetaldehyde in the intracellular. fluoroacetaldehyde:L-threonine aldehydetransferase (EC 2.2.1.8), no gene assigned.
- 2-amino-3-hydroxybutanoic acid ⇌ glycine + acetaldehyde in the intracellular. MNXR63891_i (EC 4.1.2.5), encoded by MetaCyc_GH7Z_2745_MONOMER.
- 2 H2O + formaldehyde ⇌ methanol + hydrogen peroxide in the intracellular. methanol:hydrogen-peroxide oxidoreductase (EC 1.11.1.21, 1.11.1.6, 1.11.1.7), encoded by LM5923_0074.
- isocitrate(3-) ⇌ citrate in the intracellular. citrate hydroxymutase (EC 4.2.1.3), encoded by LM5923_1740.
- (2S)-2-isopropylmalate(2-) ⇌ (2R,3S)-3-isopropylmalate(2-) in the intracellular. 3-isopropylmalate dehydratase (EC 4.2.1.33), encoded by LM5923_2142 or LM5923_2143 or MetaCyc_GH7Z_2178_MONOMER or MetaCyc_GH7Z_2179_MONOMER.
- 2 glutathione + an oxidized glutaredoxin ⇌ glutathione disulfide(2-) + a reduced glutaredoxin in the intracellular. MNXR20655_i (EC 1.8.4.-), no gene assigned.
- (S)-4,5-dihydroxypentane-2,3-dione ⇌ (2S,4S)-2-methyl-2,4-dihydroxydihydrofuran-3-one in the intracellular. MNXR20792_i, no gene assigned.
- H2O + (2S,4S)-2-methyl-2,4-dihydroxydihydrofuran-3-one ⇌ (2S,4S)-2-methyl-2,3,3,4-tetrahydroxytetrahydrofuran in the intracellular. MNXR20794_i, no gene assigned.
- (S)-4,5-dihydroxypentane-2,3-dione ⇌ (2R,4S)-2-methyl-2,4-dihydroxydihydrofuran-3-one in the intracellular. MNXR62124_i, no gene assigned.
- H2O + (2R,4S)-2-methyl-2,4-dihydroxydihydrofuran-3-one ⇌ (2R,4S)-2-methyltetrahydrofuran-2,3,3,4-tetrol in the intracellular. MNXR62125_i, no gene assigned.
- beta-D-glucose 1-phosphate(2-) ⇌ alpha-D-glucose 1-phosphate(2-) in the intracellular. MNXR37313_i, no gene assigned.
- phosphate + alpha-D-glucose ⇌ alpha-D-glucose 1-phosphate(2-) + alpha-D-glucose in the intracellular. MNXR63885_i (EC 2.4.1.1), encoded by MetaCyc_GH7Z_2689_MONOMER.
- H2O + alpha-maltotriose ⇌ beta-maltose + alpha-D-glucose in the intracellular. MNXR39720_i (EC 3.2.1.20), encoded by MetaCyc_GH7Z_2317_MONOMER.
- beta-D-glucose + alpha-maltotetraose ⇌ alpha-maltotriose + beta-maltose in the intracellular. MNXR39730_i (EC 2.4.1.25), no gene assigned.
- alpha-maltotriose + alpha-D-glucose 1-phosphate(2-) ⇌ alpha-maltotetraose + phosphate in the intracellular. MNXR39737_i (EC 2.4.1.1), encoded by MetaCyc_GH7Z_2689_MONOMER.
- H2O + limit dextrin ⇌ alpha-maltotetraose + a debranched limit dextrin in the intracellular. MNXR63884_i (EC 3.2.1.33), no gene assigned.
- beta-D-glucose + a debranched limit dextrin ⇌ a limit dextrin with short branches + H2O in the intracellular. MNXR19762_i (EC 3.2.1.33), no gene assigned.
- limit dextrin ⇌ a limit dextrin with short branches in the intracellular. MNXR63669_i (EC 2.4.1.25), no gene assigned.
- alpha-D-glucose 1-phosphate(2-) ⇌ a debranched limit dextrin + phosphate in the intracellular. MNXR37839_i (EC 2.4.1.1), encoded by MetaCyc_GH7Z_2689_MONOMER.
- alpha-maltotetraose + alpha-D-glucose 1-phosphate(2-) ⇌ glycogen + phosphate in the intracellular. MNXR37145_i (EC 2.4.1.1), encoded by MetaCyc_GH7Z_2689_MONOMER.
- limit dextrin + alpha-D-glucose 1-phosphate(2-) ⇌ glycogen + phosphate in the intracellular. MNXR61973_i (EC 2.4.1.1), encoded by MetaCyc_GH7Z_2689_MONOMER.
- a linear malto-oligosaccharide + phosphate ⇌ a linear malto-oligosaccharide + alpha-D-glucose 1-phosphate(2-) in the intracellular. MNXR37560_i (EC 2.4.1.1), encoded by MetaCyc_GH7Z_2689_MONOMER.
- linear maltodextrin + phosphate ⇌ linear maltodextrin + alpha-D-glucose 1-phosphate(2-) in the intracellular. 1,4-alpha-D-Glucan:orthophosphate alpha-D-glucosyltransferase (EC 2.4.1.1), encoded by MetaCyc_GH7Z_2689_MONOMER.
- a long-linear glucan + phosphate ⇌ a long-linear glucan + alpha-D-glucose 1-phosphate(2-) in the intracellular. MNXR37629_i (EC 2.4.1.1), encoded by MetaCyc_GH7Z_2689_MONOMER.
- H(+) + Fe(2+) + hydrogen peroxide ⇌ Fe(3+) + H2O + hydroxyl in the intracellular. MNXR62621_i, no gene assigned.
- H(+) + 8-oxo-dGTP ⇌ dGTP(3-) + hydroxyl in the intracellular. MNXR62372_i, no gene assigned.
- H(+) + 8-oxo-GTP ⇌ GTP + hydroxyl in the intracellular. MNXR62371_i, no gene assigned.
- 2 Fe(2+) + 2 dioxygen ⇌ 2 Fe(3+) + 2 superoxide in the intracellular. MNXR22215_i, no gene assigned.
- 2 H(+) + 2 superoxide ⇌ hydrogen peroxide + dioxygen in the intracellular. superoxide:superoxide oxidoreductase (EC 1.15.1.1), encoded by MetaCyc_GH7Z_1541_MONOMER.
- beta-D-ribose ⇌ aldehydo-D-ribose in the intracellular. MNXR24255_i, no gene assigned.
- H2O + guanosine ⇌ aldehydo-D-ribose + guanine in the intracellular. MNXR24172_i (EC 3.2.2.1), no gene assigned.
- H2O + cytidine ⇌ aldehydo-D-ribose + cytosine in the intracellular. MNXR5507_i (EC 3.2.2.-), no gene assigned.
- H2O + uridine ⇌ uracil + aldehydo-D-ribose in the intracellular. MNXR6175_i (EC 3.2.2.3), no gene assigned.
- H2O + adenosine ⇌ adenine + aldehydo-D-ribose in the intracellular. MNXR20082_i (EC 3.2.2.7), no gene assigned.
- 5'-deoxy-5'-fluoroadenosine + phosphate ⇌ 5-fluoro-5-deoxy-D-ribose-1-phosphate + adenine in the intracellular. MNXR21687_i (EC 2.4.2.1), encoded by MetaCyc_GH7Z_2045_MONOMER or MetaCyc_GH7Z_2141_MONOMER.
- 5'-chloro-5'-deoxyadenosine + phosphate ⇌ 5-chloro-5-deoxyribose 1-phosphate + adenine in the intracellular. MNXR21667_i (EC 2.4.2.1), encoded by MetaCyc_GH7Z_2045_MONOMER or MetaCyc_GH7Z_2141_MONOMER.
- uracil + an AP(apurinic or apyrimidinic) site created by glycosylic bond cleavage ⇌ a DNA with uracil in the intracellular. MNXR24137_i (EC 3.2.2.27), encoded by MetaCyc_GH7Z_429_MONOMER or MetaCyc_GH7Z_1261_MONOMER.
- H2O + hypoxanthine ⇌ 6,8-dihydroxypurine in the intracellular. MNXR23436_i, no gene assigned.
- H2O + 6,8-dihydroxypurine ⇌ 4 H(+) + urate in the intracellular. MNXR63612_i, no gene assigned.
- H2O + 8-hydroxypurine ⇌ 6,8-dihydroxypurine in the intracellular. MNXR23439_i, no gene assigned.
- single-stranded DNA ⇌ a short RNA Segment in the intracellular. MNXR63873_i (EC 2.7.7.-), encoded by MetaCyc_GH7Z_1557_MONOMER.
- an AP(apurinic or apyrimidinic) site created by glycosylic bond cleavage ⇌ AP site removed from DNA in the intracellular. MNXR19648_i (EC 3.1.21.2), encoded by MetaCyc_GH7Z_1551_MONOMER.
- a DNA segment ⇌ a DNA segment in reverse orientation in the intracellular. MNXR24194_i (EC 5.99.1.-), encoded by MetaCyc_GH7Z_1499_MONOMER.
- H2O + single-stranded DNA ⇌ a single-stranded oligodeoxyribonucleotide + a nucleoside monophosphate in the intracellular. MNXR61637_i (EC 3.1.11.6), encoded by MetaCyc_GH7Z_1461_MONOMER.
- a tRNA precursor with a 5' extension and a short 3' extension ⇌ a tRNA precursor with a 5' extension + a nucleoside monophosphate in the intracellular. MNXR38001_i (EC 3.1.13.5), no gene assigned.
- ribonucleoside diphosphate + a tRNA precursor with a 5' extension ⇌ a tRNA precursor with a 5' extension and a short 3' extension + phosphate in the intracellular. MNXR37999_i (EC 2.7.7.56), encoded by MetaCyc_GH7Z_1272_MONOMER.
- a tRNA precursor with a 5' extension and a short 3' extension ⇌ a single-stranded RNA + a tRNA precursor with a short 3' extension in the intracellular. MNXR19665_i (EC 3.1.26.5), encoded by MetaCyc_GH7Z_3_MONOMER.
- a tRNA precursor with a 5' extension ⇌ a single-stranded RNA + an uncharged tRNA in the intracellular. MNXR24308_i (EC 3.1.26.5), encoded by MetaCyc_GH7Z_3_MONOMER.
- ribonucleoside diphosphate + an uncharged tRNA ⇌ a tRNA precursor with a short 3' extension + phosphate in the intracellular. MNXR38000_i (EC 2.7.7.56), encoded by MetaCyc_GH7Z_1272_MONOMER.
- a tRNA precursor with a short 3' extension ⇌ an uncharged tRNA + a nucleoside monophosphate in the intracellular. MNXR38002_i (EC 3.1.13.5), no gene assigned.
- a tRNA precursor with a 5' extension and a long 3' trailer ⇌ a tRNA precursor with a 5' extension + a nucleoside monophosphate in the intracellular. MNXR37944_i (EC 3.1.13.1), encoded by MetaCyc_GH7Z_2655_MONOMER.
- a tRNA precursor with a 5' extension and a long 3' trailer ⇌ a tRNA precursor with a 5' extension and a short 3' extension + a nucleoside monophosphate in the intracellular. MNXR37998_i (EC 3.1.13.1), encoded by MetaCyc_GH7Z_1431_MONOMER.
- a polycistronic tRNA precursor ⇌ a tRNA precursor with a 5' extension and a short 3' extension + a polycistronic tRNA precursor in the intracellular. MNXR24313_i (EC 3.1.26.12), no gene assigned.
- a polycistronic tRNA precursor ⇌ a polycistronic tRNA precursor + a tRNA precursor with a 5' extension and a long 3' trailer in the intracellular. MNXR24306_i (EC 3.1.26.12), no gene assigned.
- cleaved repressor LexA ⇌ repressor LexA in the intracellular. MNXR19906_i (EC 3.4.21.88), encoded by MetaCyc_GH7Z_1402_MONOMER.
- ATP + cob(I)yrinate a,c-diamide ⇌ adenosylcob(III)yrinate a,c-diamide + triphosphate(4-) in the intracellular. MNXR62102_i (EC 2.5.1.17), encoded by MetaCyc_GH7Z_1198_MONOMER.
- H2O + formyl-L-methionyl peptide ⇌ H(+) + formate + methionyl peptide in the intracellular. Formyl-L-methionyl peptide amidohydrolase (EC 3.5.1.88), encoded by MetaCyc_GH7Z_1097_MONOMER.
- H(+) + N(2)-formyl-N(1)-(5-phospho-D-ribosyl)glycinamide(2-) + ADP + phosphate ⇌ ATP + formate + N(1)-(5-phospho-D-ribosyl)glycinamide(1-) in the intracellular. glycinamide ribonucleotide transformylase (EC 2.1.2.-), encoded by MetaCyc_GH7Z_1958_MONOMER.
- H2O + GTP ⇌ H(+) + formate + 7,8-dihydroneopterin 3'-triphosphate(4-) in the intracellular. GTP 7,8-8,9-dihydrolase (EC 3.5.4.16), encoded by MetaCyc_GH7Z_2121_MONOMER.
- A + alpha-D-mannose ⇌ H2O + alpha-D-mannoside in the intracellular. MNXR61702_i (EC 3.2.1.24), encoded by MetaCyc_GH7Z_440_MONOMER.
- H2O + 2-O-(6-phospho-alpha-D-mannosyl)-D-glycerate ⇌ D-glycerate + D-mannopyranose 6-phosphate(2-) in the intracellular. 2-O-(6-phospho-alpha-D-mannosyl)-D-glycerate 6-phosphomannohydrolase (EC 3.2.1.170), encoded by MetaCyc_GH7Z_440_MONOMER.
- a tRNA pseudouridine38-40 ⇌ a tRNA uridine38-40 in the intracellular. MNXR48354_i (EC 5.4.99.12), encoded by MetaCyc_GH7Z_263_MONOMER.
- a peptidoglycan dimer (meso-diaminopimelate containing) + 2 H2O ⇌ a peptidoglycan with D,D cross-links (meso-diaminopimelate containing) + 2 D-alanine zwitterion + Undecaprenyl diphosphate in the intracellular. MNXR62348_i (EC 3.4.16.4), encoded by MetaCyc_GH7Z_2229_MONOMER.
- undecaprenyldiphosphonato-N-acetyl-(N-acetylglucosaminyl)muramoyl-L-alanyl-gamma-D-glutamyl-L-lysyl-D-alanyl-D-alanine + peptidoglycan ⇌ peptidoglycan + Undecaprenyl diphosphate in the intracellular. MNXR61525_i (EC 2.4.1.129), encoded by MetaCyc_GH7Z_2080_MONOMER.
- H(+) + a peptidoglycan dimer (meso-diaminopimelate containing) + Undecaprenyl diphosphate ⇌ 2 N-acetylmuramoyl-L-alanyl-D-glutamyl-meso-2,6-diaminopimelyl-D-alanyl-D-alanine-diphosphoundecaprenyl-N-acetylglucosamine in the intracellular. MNXR63920_i (EC 2.4.1.129), no gene assigned.
- H(+) + UDP-N-acetylmuramoyl-L-alanyl-gamma-D-glutamyl-L-lysyl-D-alanyl-D-alanine(3-) + ADP + phosphate ⇌ ATP + D-alanyl-D-alanine + UDP-N-acetylmuramoyl-L-alanyl-D-gamma-glutamyl-L-lysine(3-) in the intracellular. MNXR26369_i (EC 6.3.2.10), encoded by MetaCyc_GH7Z_894_MONOMER.
- a cis-Δ3-decenoyl-[acp] ⇌ a trans-Δ2-decenoyl-[acp] in the intracellular. MNXR20037_i (EC 5.3.3.14), no gene assigned.
- ATP + double-stranded DNA ⇌ a negatively supercoiled DNA + ADP + phosphate in the intracellular. MNXR61838_i (EC 5.99.1.3), encoded by MetaCyc_GH7Z_3033_MONOMER or MetaCyc_GH7Z_3034_MONOMER.
- a negatively supercoiled DNA ⇌ a relaxed DNA in the intracellular. MNXR20040_i (EC 5.99.1.2), encoded by MetaCyc_GH7Z_104_MONOMER or MetaCyc_GH7Z_1375_MONOMER or MetaCyc_GH7Z_1386_MONOMER or MetaCyc_GH7Z_1387_MONOMER.
- H2O + (R)-4-hydroxymandelonitrile beta-D-glucoside ⇌ beta-D-glucose + hydrogen cyanide + 4-hydroxybenzaldehyde in the intracellular. MNXR63102_i (EC 3.2.1.21), encoded by MetaCyc_GH7Z_3021_MONOMER.
- beta-D-glucose + a 1,4-β-D-glucan ⇌ a 1,4-β-D-glucan in the intracellular. MNXR19791_i (EC 3.2.1.74), encoded by MetaCyc_GH7Z_3021_MONOMER.
- H2O + cis-beta-D-glucosyl-2-hydroxycinnamate ⇌ beta-D-glucose + cis-2-coumarate in the intracellular. MNXR23025_i (EC 3.2.1.21), encoded by MetaCyc_GH7Z_3021_MONOMER.
- H2O + linustatin ⇌ beta-D-glucose + linamarin in the intracellular. MNXR63103_i (EC 3.2.1.21), encoded by MetaCyc_GH7Z_3021_MONOMER.
- 2 beta-D-glucose ⇌ beta-cellobiose + H2O in the intracellular. cellobiose glucohydrolase (EC 3.2.1.108, 3.2.1.21, 3.2.1.74), encoded by MetaCyc_GH7Z_3021_MONOMER.
- H2O + neolinustatin ⇌ beta-D-glucose + lotaustralin in the intracellular. MNXR63104_i (EC 3.2.1.21), encoded by MetaCyc_GH7Z_3021_MONOMER.
- beta-D-glucose + a non glucosylated glucose acceptor ⇌ beta-D-glucoside + H2O in the intracellular. MNXR49061_i (EC 3.2.1.21), encoded by MetaCyc_GH7Z_3021_MONOMER.
- H(+) + N-carbamoylputrescinium(1+) + phosphate ⇌ putrescine + carbamoyl phosphate(2-) in the intracellular. Carbamoyl-phosphate:putrescine carbamoyltransferase (EC 2.1.3.6), encoded by MetaCyc_GH7Z_2997_MONOMER.
- ADP + single-stranded DNA + phosphate ⇌ a supercoiled duplex DNA + ATP in the intracellular. MNXR63871_i, encoded by MetaCyc_GH7Z_1943_MONOMER or MetaCyc_GH7Z_2087_MONOMER or MetaCyc_GH7Z_2979_MONOMER.
- H2O + Asn-tRNA(Asn) ⇌ 2 H(+) + L-asparagine zwitterion + tRNA(Asn) in the intracellular. MNXR62606_i (EC 3.1.1.29), encoded by MetaCyc_GH7Z_2821_MONOMER.
- H2O + N-substituted aminoacyl-tRNA ⇌ an N-substituted amino acid + polynucleotide in the intracellular. MNXR61873_i (EC 3.1.1.29), encoded by MetaCyc_GH7Z_2821_MONOMER.
- (6R)-5,10-methenyltetrahydrofolate + ADP + phosphate ⇌ (6S)-5-formyltetrahydrofolate(2-) + ATP in the intracellular. MNXR2316_i (EC 6.3.3.2), no gene assigned.
- 2 H2O + 2 a phenoxyl radical of a phenolic donor ⇌ a phenolic donor + hydrogen peroxide in the intracellular. MNXR20621_i (EC 1.11.1.7), encoded by MetaCyc_GH7Z_2304_MONOMER.
- H(+) + UDP + N-acetyl-β-D-glucosaminyl-1,6-β-D-galactosyl-1,4-N-acetyl-D-glucosaminyl-[glycoprotein] ⇌ UDP-N-acetyl-alpha-D-glucosamine(2-) + β-D-galactosyl-1,4-N-acetyl-β-D-glucosaminyl-[glycoprotein] in the intracellular. MNXR61538_i (EC 2.4.1.150), encoded by MetaCyc_GH7Z_2225_MONOMER.
- H(+) + pyrimidine nucleoside + phosphate ⇌ alpha-D-ribose 1-phosphate(2-) + pyrimidine nucleobase in the intracellular. MNXR62083_i (EC 2.4.2.2), encoded by MetaCyc_GH7Z_2182_MONOMER.
- purine ribonucleoside + phosphate ⇌ alpha-D-ribose 1-phosphate(2-) + purine nucleobase in the intracellular. MNXR37237_i (EC 2.4.2.1), encoded by MetaCyc_GH7Z_2045_MONOMER or MetaCyc_GH7Z_2141_MONOMER.
- a purine 2'-deoxyribonucleoside: + phosphate ⇌ purine nucleobase + 2-deoxy-alpha-D-ribose 1-phosphate(2-) in the intracellular. RXN-14029, encoded by MetaCyc_GH7Z_2045_MONOMER or MetaCyc_GH7Z_2141_MONOMER.
- purine ribonucleoside + arsenate(2-) ⇌ ribose-1-arsenate + purine nucleobase in the intracellular. MNXR37677_i (EC 2.4.2.1), encoded by MetaCyc_GH7Z_2045_MONOMER or MetaCyc_GH7Z_2141_MONOMER.
- H2O + 5-chloro-4-hydroxy-2-oxopentanoate ⇌ 5-chloro-5-deoxy-D-ribonate in the intracellular. MNXR21669_i (EC 4.2.1.-), encoded by MetaCyc_GH7Z_2171_MONOMER.
- a 3'-terminal unsaturated sugar + a 5'-phosphopolynucleotide ⇌ a DNA containing abasic site in the intracellular. MNXR20028_i (EC 4.2.99.18), encoded by MetaCyc_GH7Z_2082_MONOMER.
- H2O + 7H-purine ⇌ 2 H(+) + 8-hydroxypurine in the intracellular. MNXR23438_i, no gene assigned.
- crotonoyl-CoA(4-) + a reduced electron-transfer flavoprotein ⇌ an oxidized electron-transfer flavoprotein + butanoyl-CoA in the intracellular. MNXR20180_i (EC 1.3.8.1), no gene assigned.
- acetoacetate + butanoyl-CoA ⇌ butyrate + acetoacetyl-CoA in the intracellular. MNXR61623_i (EC 2.8.3.9), no gene assigned.
- ATP + protein polypeptide chain ⇌ a phosphoprotein + ADP in the intracellular. ATP:protein phosphotransferase (EC 2.7.1.13, 2.7.11.1, 2.7.11.10, 2.7.11.11, 2.7.11.12, 2.7.11.13, 2.7.11.17, 2.7.11.21, 2.7.11.22, 2.7.11.24, 2.7.11.25, 2.7.11.30, 2.7.11.8, 2.7.11.9, 2.7.12.1, 2.7.12.2), encoded by MetaCyc_GH7Z_933_MONOMER or MetaCyc_GH7Z_2689_MONOMER.
- glycine + L-tyrosine zwitterion + L-aspartate(1-) + L-lysinium(1+) + L-threonine zwitterion + L-isoleucine zwitterion + L-leucine zwitterion + L-valine zwitterion + L-argininium(1+) + L-asparagine zwitterion + glutamate(1-) + L-glutamine zwitterion + L-proline + L-histidine zwitterion + L-alanine zwitterion + L-serine + L-cysteine zwitterion + L-methionine zwitterion + L-phenylalanine + L-tryptophan zwitterion + AMP + GMP(3-) + CMP + UMP(2-) + dAMP + dGMP(2-) + dCMP(2-) + dTMP + glycogen + ATP → ADP + phosphate + biomass in the biomass. BIOMASS_REACTION, no gene assigned.
- hydrogen peroxide + 2 Betanidin ⇌ betanidin quinone + 2 H2O + Betanidin in the intracellular. MNXR63593_i (EC 1.11.1.7), encoded by MetaCyc_GH7Z_2304_MONOMER.
- H2O + dADP + an oxidized NrdH glutaredoxin-like protein ⇌ ADP + a reduced NrdH glutaredoxin-like protein in the intracellular. MNXR63987_i (EC 1.17.4.-), no gene assigned.
- CDP + an oxidized NrdH glutaredoxin-like protein ⇌ H2O + dCDP + a reduced NrdH glutaredoxin-like protein in the intracellular. MNXR62119_i (EC 1.17.4.-), no gene assigned.
- UDP + a reduced NrdH glutaredoxin-like protein ⇌ H2O + dUDP + an oxidized NrdH glutaredoxin-like protein in the intracellular. MNXR63986_i (EC 1.17.4.-), no gene assigned.
- H2O + dGDP + an oxidized NrdH glutaredoxin-like protein ⇌ GDP(2-) + a reduced NrdH glutaredoxin-like protein in the intracellular. MNXR63988_i (EC 1.17.4.-), no gene assigned.